Path2Models BMID000000141491: Bisphenol degradation
Organism: Herminiimonas arsenicoxydans
1 reaction and 1 gene.
The model assigns no subsystems; reactions are grouped by the KEGG pathway of their KEGG reaction, so a group may be only a fragment of its pathway. Arrows are two-way because the pipeline did not curate directions.

1. R06891, EC 1.1.1.-
   H(+) + NADH(2-) + 4'-hydroxyacetophenone ⇌ 4-(1-hydroxyethyl)phenol + NAD(+)  (intracellular)
   Genes: HEAR1122